SRR9222366.asm1 (Gibbons-Lab/2021_microbiome_course_data): Fatty Acid Degradation
Organism: an organism or community that the file does not name
6 reactions and 8 genes.
The model file names no subsystems; reactions are grouped by the subsystem or pathway that their identifiers have in BiGG, VMH, KEGG or MetaCyc, so a group may be only a fragment of its pathway.

- Crotonoyl-CoA + H+ + NADH → Butanoyl-CoA + NAD+ in the cytosol. Acyl-CoA dehydrogenase (butanoyl-CoA) (EC 1.3.1.44, 1.3.1.9, 1.3.99.2), encoded by k79_8999_2.
- H+ + Trans-Hex-2-enoyl-CoA + NADH ⇌ Hexanoyl-CoA (n-C6:0CoA) + NAD+ in the cytosol. Acyl-CoA dehydrogenase (hexanoyl-CoA) (EC 1.3.1.44), encoded by k79_8999_2.
- NAD+ + Octanoyl-CoA (n-C8:0CoA) ⇌ H+ + NADH + Trans-Oct-2-enoyl-CoA in the cytosol. Acyl-CoA dehydrogenase (octanoyl-CoA) (EC 1.3.99.3), encoded by k79_8999_2.
- ATP + CoA + Tetradecanoate (n-C14:0) → AMP + Diphosphate + Tetradecanoyl-CoA (n-C14:0CoA) in the cytosol. Fatty acid  CoA ligase  tetradecanoate, encoded by k79_2974_1 or k79_3542_6 or k79_4756_26 or k79_5325_2 or k79_570_1 or k79_5854_3.
- NAD+ + Tetradecanoyl-CoA (n-C14:0CoA) ⇌ H+ + NADH + Trans-Tetradec-2-enoyl-CoA in the cytosol. Acyl-CoA dehydrogenase (tetradecanoyl-CoA) (EC 1.3.99.3), encoded by k79_8999_2.
- (S)-3-Hydroxybutanoyl-CoA + 4 H+ → Crotonyl-CoA + H2O in the cytosol. HBCH, encoded by k79_7298_4.

Genes: k79_8999_2, k79_2974_1, k79_3542_6, k79_4756_26, k79_5325_2, k79_570_1, k79_5854_3, k79_7298_4